manoli_sucrose (SBGlab/PROMICON): Transport
Organism: Pseudomonas putida KT2440
37 reactions and 40 genes.
The model file names no subsystems; reactions are grouped by the subsystem or pathway that their identifiers have in BiGG, VMH, KEGG or MetaCyc, so a group may be only a fragment of its pathway.

1. 3 oxoadipate transport e (3OXOADPt_ex_)
   3_Oxoadipate [extracellular space] <-> 3_Oxoadipate [periplasm]

2. 3 oxoadipate MFS transporter (3OXOADPt_pp_)
   H [periplasm] + 3_Oxoadipate [periplasm] <-> H [cytosol] + 3_Oxoadipate [cytosol]
   Genes: PP_1378

3. 3 4 dihidroxy benzoate reversible trasporter via proton symport (3_4DHBZ1t_pp_)
   H [periplasm] + 3 4 Dihydroxybenzoate [periplasm] <-> H [cytosol] + 3 4 Dihydroxybenzoate [cytosol]
   Genes: PP_1376

4. 2 aminoethylphosphonate outer membrane transporter periplasm (AEPtpp)
   2 Aminoethyl phosphonate [extracellular space] <-> 2 Aminoethyl phosphonate [periplasm]

5. 2 aminoethylphosphonate ABC transport periplasm (AEP2abc)
   ATP [cytosol] + H2O [cytosol] + 2 Aminoethyl phosphonate [periplasm] -> ADP [cytosol] + H [cytosol] + Phosphate [cytosol] + 2 Aminoethyl phosphonate [cytosol]
   Genes: (PP_0825 and PP_0824 and PP_0826 and PP_0827) or (PP_5135 and PP_5137 and PP_5136)

6. arsenate ireversible transport via symport periplasm (ASO4t2rpp)
   H [periplasm] + arsenate [periplasm] -> H [cytosol] + arsenate [cytosol]
   Genes: PP_1373 or PP_4103

7. Cytochrome c peroxidase (CCPpp)
   2 Ferrocytochrome_c [cytosol] + Hydrogen_peroxide [periplasm] -> 2 Ferricytochrome_c [cytosol] + 2 H2O [periplasm]
   Genes: PP_2943

8. Choline sulfate transport difusion (CHOLS_ex_)
   Choline_sulfate [extracellular space] <-> Choline_sulfate [periplasm]

9. CO transporter via diffusion (COtpp)
   Carbon_monoxide [cytosol] <-> Carbon_monoxide [periplasm]
   Genes: PP_s0001

10. CO transporter via diffusion (COtex)
   Carbon_monoxide [periplasm] <-> Carbon_monoxide [extracellular space]
   Genes: PP_s0001

11. copper transport in via permease no H (CUtpp)
   Cu [periplasm] -> Cu [cytosol]

12. Decanoate transport via diffusion extracellular to periplasm (DCAtexi)
   Decanoate n C100 [extracellular space] -> Decanoate n C100 [periplasm]
   Genes: PP_1689

13. D methionine transport via diffusion extracellular to periplasm (DMETtex)
   D_methionine [extracellular space] <-> D_methionine [periplasm]

14. D methionine transport via ABC system periplasm (METD2abcpp)
   ATP [cytosol] + H2O [cytosol] + D_methionine [periplasm] -> ADP [cytosol] + H [cytosol] + Phosphate [cytosol] + D_methionine [cytosol]
   Genes: (PP_0113 and PP_0114 and PP_0112) or (PP_0219 and PP_0220 and PP_0221)

15. DsbA protein reoxidation reaction aerobic (DSBAO1)
   Ubiquinone_8 [cytosol] + periplasmic protein disulfide isomerase I reduced [periplasm] -> Ubiquinol_8 [cytosol] + periplasmic protein disulfide isomerase I oxidized [periplasm]
   Genes: (PP_0127 and PP_0190) or (PP_0127 and PP_0809)

16. glycine transport via ABC system (GLYabc2pp)
   ATP [cytosol] + H2O [cytosol] + Glycine [periplasm] -> ADP [cytosol] + H [cytosol] + Phosphate [cytosol] + Glycine [cytosol]
   Genes: PP_1297 and PP_1299 and PP_1300 and PP_1298

17. Hexanoate transport via diffusion extracellular to periplasm (HXAtexi)
   Hexanoate n C60 [extracellular space] -> Hexanoate n C60 [periplasm]
   Genes: PP_1689

18. NO3 transport via ABC system periplasm (NO3tabcpp)
   ATP [cytosol] + H2O [cytosol] + Nitrate [periplasm] -> ADP [cytosol] + H [cytosol] + Phosphate [cytosol] + Nitrate [cytosol]
   Genes: (PP_0207 and PP_0209 and PP_0208) or (PP_3636 and PP_3637 and PP_3635)

19. Octanoate transport via diffusion extracellular to periplasm (OCTAtexi)
   octanoate n C80 [extracellular space] -> octanoate n C80 [periplasm]
   Genes: PP_1689

20. Diphosphate transporter periplasm (PPItex)
   Diphosphate [extracellular space] <-> Diphosphate [periplasm]
   Genes: PP_0037

21. p methyltoluene passive diffusion (P_XYLtppi)
   p_methyltoluene [periplasm] -> p_methyltoluene [cytosol]

22. Quinate transport via diffusion extracellular to periplasm (QUINtex)
   Quinate [extracellular space] <-> Quinate [periplasm]
   Genes: PP_3570

23. Toluene transport via diffusion (TOLtppi)
   Toluene [periplasm] -> Toluene [cytosol]

24. 4 hydroxy benzoate reversible transport via proton symport periplasm (UHBZ1t_pp_)
   H [periplasm] + 4_Hydroxybenzoate [periplasm] <-> H [cytosol] + 4_Hydroxybenzoate [cytosol]
   Genes: PP_1376

25. Urea transport via ABC system periplasm (UREAtabcpp)
   ATP [cytosol] + H2O [cytosol] + Urea [periplasm] -> ADP [cytosol] + H [cytosol] + Phosphate [cytosol] + Urea [cytosol]
   Genes: PP_4841 and PP_4842 and PP_4843 and PP_4844 and PP_4845

26. Terephthalate transport via diffusion extracellular to periplasm (TPHAtex)
   Terephthalate [extracellular space] <-> Terephthalate [periplasm]

27. Terephthalate transport in via proton symport periplasm (TPHAtpp)
   H [periplasm] + Terephthalate [periplasm] -> H [cytosol] + Terephthalate [cytosol]

28. Adipate transport via diffusion extracellular to periplasm (ADPTtex)
   Adipic acid [extracellular space] <-> Adipic acid [periplasm]

29. Adipate transport in via proton symport periplasm (ADPTtpp)
   H [periplasm] + Adipic acid [periplasm] -> H [cytosol] + Adipic acid [cytosol]

30. 1,4-butanediol transport via diffusion extracellular to periplasm (14BDOtex)
   1,4-butanediol [extracellular space] <-> 1,4-butanediol [periplasm]

31. 1,4-butanediol transport in via proton symport periplasm (14BDOtpp)
   H [periplasm] + 1,4-butanediol [periplasm] -> H [cytosol] + 1,4-butanediol [cytosol]

32. 4,4'-Methylene diphenyl isocyanate transport via diffusion extracellular to periplasm (MDItex)
   4,4'-Methylene diphenyl isocyanate [extracellular space] <-> 4,4'-Methylene diphenyl isocyanate [periplasm]

33. 4,4'-Methylene diphenyl isocyanate transport in via proton symport periplasm (MDItpp)
   H [periplasm] + 4,4'-Methylene diphenyl isocyanate [periplasm] -> H [cytosol] + 4,4'-Methylene diphenyl isocyanate [cytosol]

34. Cyanate transport via diffusion extracellular to periplasm (CYANTtex)
   Cyanate [extracellular space] <-> Cyanate [periplasm]

35. Cyanate transport in via proton symport periplasm (CYANTtpp)
   H [periplasm] + Cyanate [periplasm] -> H [cytosol] + Cyanate [cytosol]

36. Sucrose transport (periplasm to cytoplasm) (SUCRtpp)
   Sucrose [periplasm] + H [periplasm] -> Sucrose [cytosol] + H [cytosol]

37. C80aPHA transport (extracelular to cytoplasm) (C80aPHAtex)
   C80 Medium chain length aliphatic Polyhydroxyalkanoate [cytosol] -> PHA [extracellular space]

Genes: PP_1378, PP_1376, PP_0825, PP_0824, PP_0826, PP_0827, PP_5135, PP_5137, PP_5136, PP_1373, PP_4103, PP_2943, PP_s0001, PP_1689, PP_0127, PP_0190, PP_0809, PP_1297, PP_1299, PP_1300, PP_1298, PP_0113, PP_0114, PP_0112, PP_0219, PP_0220, PP_0221, PP_0207, PP_0209, PP_0208, PP_3636, PP_3637, PP_3635, PP_0037, PP_3570, PP_4841, PP_4842, PP_4843, PP_4844, PP_4845